Glycolysis / Gluconeogenesis in [Ruminococcus] lactaris
Subsystem of 46228.9 (emmamglass/ProbioticsAndWomensHealth), a genome-scale metabolic model of [Ruminococcus] lactaris. It holds 26 reactions and 41 genes.
The model file names no subsystems; reactions are grouped by the subsystem or pathway that their identifiers have in BiGG, VMH, KEGG or MetaCyc, so a group may be only a fragment of its pathway.
Identifiers like rto:RTO_29940 are KEGG genes, often of other species, which seem to stand in for this genome's matching genes.

1. Phosphoglucomutase (rxn33867_c), EC 5.4.2.2, 5.4.2.5
   Glucose-1-phosphate <=> D-glucose-6-phosphate  (cytosol)
   Genes: rto:RTO_29940 or salx:SALLE_v1c03860

2. Glucose-6-Phosphate Isomerase (rxn34220_c), EC 5.1.3.15, 5.3.1.9
   D-glucose-6-phosphate <=> beta-D-Glucose 6-phosphate  (cytosol)
   Genes: rho:RHOM_14935

3. Glucokinase (rxn33404_c), EC 2.7.1.1, 2.7.1.2
   beta-D-Glucose + ATP <=> ADP + H+ + beta-D-Glucose 6-phosphate  (cytosol)
   Genes: myl:C3E77_01360 or rto:RTO_25380 or ckp:ckrop_0719 or pfg:AB870_16915

4. Glucose-6-Phosphate Isomerase (rxn33486_c), EC 5.3.1.9
   beta-D-Glucose 6-phosphate <=> D-fructose-6-phosphate  (cytosol)
   Genes: rho:RHOM_14935

5. (S)-Lactate:NAD+ oxidoreductase (rxn34240_c), EC 1.1.1.27
   L-Lactate + NAD <=> NADH + Pyruvate + H+  (cytosol)
   Genes: rgn:RGna_09990 or rim:ROI_01790 or rto:RTO_28190

6. ATP:pyruvate 2-O-phosphotransferase (rxn35242_c), EC 2.7.1.40
   ADP + Phosphoenolpyruvate + H+ <=> ATP + Pyruvate  (cytosol)
   Genes: mlp:MLM_2537 or rto:RTO_17540

7. pyruvate dehydrogenase E1 component alpha subunit (rxn31361_c), EC 1.2.4.1, 2.2.1.6, 4.1.1.1
   Pyruvate + TPP + H+ => CO2 + 2-Hydroxyethyl-ThPP  (cytosol)
   Genes: rto:RTO_19390 or rto:RTO_20070 or rum:CK1_22030 or rto:RTO_24080 or sna:Snas_4355

8. pyruvate synthase (rxn35453_c), EC 1.2.7.-, 1.2.7.1
   CoA + Pyruvate + 2 Oxidizedferredoxin <=> CO2 + Acetyl-CoA + H+ + 2 Reducedferredoxin  (cytosol)
   Genes: ded:DHBDCA_p923 or rto:RTO_10590

9. ALCOHOL-DEHYDROG-RXN (rxn38034_c), EC 1.1.1.1, 1.1.1.71
   Ethanol + NAD <=> NADH + H+ + Acetaldehyde  (cytosol)
   Genes: sbu:SpiBuddy_2716 or rto:RTO_09610

10. Aldehyde Dehydrogenase, Putative (Aldh) (rxn31362_c), EC 1.2.1.3, 1.2.1.5
   H2O + NAD + Acetaldehyde <=> NADH + Acetate + 2 H+  (cytosol)
   Genes: aarg:Aargi30884_10040

11. Alpha-D-Glucose-1-Phosphate Phosphohydrolase (rxn15095_c), EC 3.1.3.10
   H2O + Glucose-1-phosphate => Phosphate + ALPHA-D-GLUCOSE  (cytosol)
   Genes: dtn:DTL3_1879

12. Protein-N(pai)-phosphohistidine:sugar N(pai)-phosphotransferase (rxn15363_c), EC 2.7.1.69
   Protein N-pros-phosphohistidine + ALPHA-D-GLUCOSE <=> 6-O-phosphonato-alpha-D-glucopyranose + Protein histidine  (cytosol)
   Genes: csb:CLSA_c10070 or phx:KGNDJEFE_00644

13. Protein-N(pai)-phosphohistidine:sugar N(pai)-phosphotransferase (rxn06678_c), EC 2.7.1.69
   Salicin + Protein N-pros-phosphohistidine <=> Salicin-6P + Protein histidine  (cytosol)
   Genes: phx:KGNDJEFE_00644

14. Protein-N(pai)-phosphohistidine:sugar N(pai)-phosphotransferase (rxn06860_c), EC 2.7.1.69
   Ursin + Protein N-pros-phosphohistidine <=> Arbutin-6P + Protein histidine  (cytosol)
   Genes: phx:KGNDJEFE_00644

15. ATP:alpha-D-glucose 6-phosphotransferase (rxn38359_c), EC 2.7.1.1, 2.7.1.2
   ATP + ALPHA-D-GLUCOSE <=> ADP + H+ + 6-O-phosphonato-alpha-D-glucopyranose  (cytosol)
   Genes: myl:C3E77_01360 or rto:RTO_25380 or ckp:ckrop_0719 or pfg:AB870_16915

16. RXN-6182 (rxn38399_c), EC 5.3.1.9
   6-O-phosphonato-alpha-D-glucopyranose <=> 6-O-phosphonato-beta-D-fructofuranose  (cytosol)
   Genes: rho:RHOM_14935

17. 6-phosphofructokinase (rxn38004_c), EC 2.7.1.11
   ATP + 6-O-phosphonato-beta-D-fructofuranose <=> ADP + H+ + 1,6-di-O-phosphonato-beta-D-fructofuranose  (cytosol)
   Genes: rto:RTO_06820 or rto:RTO_02210 or rto:RTO_23100

18. D-fructose 1,6-diphosphatase (rxn30665_c), EC 3.1.3.11
   H2O + 1,6-di-O-phosphonato-beta-D-fructofuranose <=> Phosphate + 6-O-phosphonato-beta-D-fructofuranose  (cytosol)
   Genes: rto:RTO_25570 or rgn:RGna_17300

19. 1,6-Diphosphofructose aldolase (rxn38097_c), EC 4.1.2.13
   1,6-di-O-phosphonato-beta-D-fructofuranose <=> Glycerone-phosphate + Glyceraldehyde3-phosphate  (cytosol)
   Genes: rto:RTO_14410

20. Triosephosphate Isomerase (rxn33035_c), EC 5.3.1.1
   Glyceraldehyde3-phosphate <=> Glycerone-phosphate  (cytosol)
   Genes: rto:RTO_17460

21. 3-phosphoglyceraldehyde dehydrogenase (rxn38113_c), EC 1.2.1.12, 1.2.1.59
   NAD + Phosphate + Glyceraldehyde3-phosphate <=> NADH + H+ + 1,3-Bisphospho-D-glycerate  (cytosol)
   Genes: rto:RTO_17440

22. 3-PGK (rxn38257_c), EC 2.7.2.3
   ATP + 3-Phosphoglycerate <=> 1,3-Bisphospho-D-glycerate + ADP  (cytosol)
   Genes: rto:RTO_17450 or dsd:GD606_04755

23. Aldose 1-epimerase (rxn34185_c), EC 5.1.3.3
   D-Glucose <=> beta-D-Glucose  (cytosol)
   Genes: synp:Syn7502_02178 or rto:RTO_26970

24. ATP:oxaloacetate carboxy-lyase (transphosphorylating) (rxn35519_c), EC 4.1.1.49
   ATP + Oxaloacetate <=> ADP + CO2 + Phosphoenolpyruvate  (cytosol)
   Genes: rto:RTO_04020

25. 14-3-2-protein (rxn37953_c), EC 4.2.1.11
   2-Phospho-D-glycerate <=> H2O + Phosphoenolpyruvate  (cytosol)
   Genes: rto:RTO_26870 or rgn:RGna_14445

26. 2-Phospho-D-glycerate 2,3-phosphomutase (rxn35234_c), EC 5.4.2.1, 5.4.2.11, 5.4.2.12
   3-Phosphoglycerate <=> 2-Phospho-D-glycerate  (cytosol)
   Genes: rto:RTO_17480

Genes: rto:RTO_29940, salx:SALLE_v1c03860, rto:RTO_06820, rto:RTO_02210, rto:RTO_23100, rto:RTO_25570, rgn:RGna_17300, mlp:MLM_2537, rto:RTO_17540, rto:RTO_19390, rto:RTO_20070, rum:CK1_22030, rto:RTO_24080, sna:Snas_4355, csb:CLSA_c10070, phx:KGNDJEFE_00644, rgn:RGna_09990, rim:ROI_01790, rto:RTO_28190, sbu:SpiBuddy_2716, rto:RTO_09610, rto:RTO_26870, rgn:RGna_14445, myl:C3E77_01360, rto:RTO_25380, ckp:ckrop_0719, pfg:AB870_16915, dtn:DTL3_1879, rto:RTO_17460, aarg:Aargi30884_10040, rto:RTO_17450, dsd:GD606_04755, synp:Syn7502_02178, rto:RTO_26970, rto:RTO_04020, rto:RTO_17440, rto:RTO_17480, ded:DHBDCA_p923, rto:RTO_10590, rho:RHOM_14935, rto:RTO_14410